A KEGG organism pathway
Organism: Escherichia coli O18:K1:H7 IHE3034 (ExPEC) (Prokaryotes > Bacteria > Enterobacteria > Escherichia)
Projected from a reference pathway through KEGG orthologs, so not all of it need apply to this organism.

## Reaction sequence 1
1. L-Glutamate => gamma-L-Glutamyl-L-cysteine. ATP + L-Glutamate + L-Cysteine <=> ADP + Orthophosphate + gamma-L-Glutamyl-L-cysteine (R00894, EC 6.3.2.2). Catalysed by glutamate---cysteine ligase: gshA (ECOK1_3058); glutamate---cysteine ligase / carboxylate-amine ligase: ECOK1_0590.
2. gamma-L-Glutamyl-L-cysteine => Glutathione. ATP + gamma-L-Glutamyl-L-cysteine + Glycine <=> ADP + Orthophosphate + Glutathione (R00497, EC 6.3.2.3). Catalysed by glutathione synthase: gshB (ECOK1_3335).

## Further reactions
  5-Oxoproline => L-Glutamate. ATP + 5-Oxoproline + 2 H2O <=> ADP + Orthophosphate + L-Glutamate (R00251, EC 3.5.2.9). Catalysed by 5-oxoprolinase (ATP-hydrolysing) subunit A: ECOK1_0716; 5-oxoprolinase (ATP-hydrolysing) subunit B: ECOK1_0714; 5-oxoprolinase (ATP-hydrolysing) subunit C: ECOK1_0715.
  NADPH + Glutathione disulfide => NADP+ + Glutathione. 2 Glutathione + NADP+ <=> Glutathione disulfide + NADPH + H+ (R00115, EC 1.8.1.7). Catalysed by glutathione reductase (NADPH): gor (ECOK1_3932).
  Glutathione => Glutathione disulfide. Hydrogen peroxide + 2 Glutathione <=> Glutathione disulfide + 2 H2O (R00274, EC 1.11.1.9). Catalysed by glutathione peroxidase: btuE (ECOK1_1830).
  Glutathione => Cys-Gly + L-Glutamate. Glutathione + H2O <=> Cys-Gly + L-Glutamate (R00494, EC 3.4.19.13). Catalysed by gamma-glutamyltranspeptidase / glutathione hydrolase: ggt (ECOK1_3869).
  Cys-Gly => Glycine + L-Cysteine. Cys-Gly + H2O <=> L-Cysteine + Glycine (R00899, EC 3.4.11.1, 3.4.11.2, 3.4.11.23, 3.4.13.-). Catalysed by leucyl aminopeptidase: pepA (ECOK1_4777); aminopeptidase N: pepN (ECOK1_0999); dipeptidase D: pepD (ECOK1_0260); PepB aminopeptidase: pepB (ECOK1_2871).
  Glutathione + L-Amino acid => (5-L-Glutamyl)-L-amino acid + Cys-Gly. Glutathione + L-Amino acid <=> Cys-Gly + (5-L-Glutamyl)-L-amino acid (R01262, EC 2.3.2.2). Catalysed by gamma-glutamyltranspeptidase / glutathione hydrolase: ggt.
  Spermidine + Glutathione => Glutathionylspermidine. ATP + Glutathione + Spermidine <=> ADP + Orthophosphate + Glutathionylspermidine (R01917, EC 6.3.1.8). Catalysed by glutathionylspermidine amidase/synthetase: gsp (ECOK1_3407).
  Glutathionylspermidine => Spermidine + Glutathione. Glutathionylspermidine + H2O <=> Glutathione + Spermidine (R01918, EC 3.5.1.78). Catalysed by glutathionylspermidine amidase/synthetase: gsp.
  RX + Glutathione => R-S-Glutathione. RX + Glutathione <=> Halide + R-S-Glutathione (R03522, EC 2.5.1.18). Catalysed by glutathione S-transferase: ECOK1_0839, ECOK1_2534, gst (ECOK1_1753).
  R-S-Glutathione => R-S-Cysteinylglycine + L-Glutamate. R-S-Glutathione + H2O <=> R-S-Cysteinylglycine + L-Glutamate (R03916, EC 2.3.2.2). Catalysed by gamma-glutamyltranspeptidase / glutathione hydrolase: ggt.
  R-S-Cysteinylglycine => S-Substituted L-cysteine + Glycine. R-S-Cysteinylglycine + H2O <=> S-Substituted L-cysteine + Glycine (R04951, EC 3.4.11.1, 3.4.11.2, 3.4.11.23, 3.4.13.-). Catalysed by leucyl aminopeptidase: pepA; aminopeptidase N: pepN; dipeptidase D: pepD; PepB aminopeptidase: pepB.
  Glutathione <=> Cys-Gly + 5-Oxoproline (R11861, EC 4.3.2.7). Catalysed by glutathione-specific gamma-glutamylcyclotransferase: ECOK1_1372.
  NADP+ => NADPH. Isocitrate + NADP+ <=> 2-Oxoglutarate + CO2 + NADPH + H+ (R00267, EC 1.1.1.42). Catalysed by isocitrate dehydrogenase: icd (ECOK1_1245).
  NADP+ => NADPH. 6-Phospho-D-gluconate + NADP+ <=> D-Ribulose 5-phosphate + CO2 + NADPH + H+ (R01528, EC 1.1.1.44). Catalysed by 6-phosphogluconate dehydrogenase: gnd (ECOK1_2259).
  NADP+ => NADPH. beta-D-Glucose 6-phosphate + NADP+ <=> D-Glucono-1,5-lactone 6-phosphate + NADPH + H+ (R02736, EC 1.1.1.363, 1.1.1.49). Catalysed by glucose-6-phosphate 1-dehydrogenase: zwf (ECOK1_1970).
  L-Ornithine => Putrescine. L-Ornithine <=> Putrescine + CO2 (R00670, EC 4.1.1.17). Catalysed by ornithine decarboxylase: speF (ECOK1_0701), speC (ECOK1_3354).
  Putrescine => Spermidine. S-Adenosylmethioninamine + Putrescine <=> 5'-Methylthioadenosine + Spermidine (R01920, EC 2.5.1.16). Catalysed by spermidine synthase: speE (ECOK1_0123).
  Cadaverine => Aminopropylcadaverine. S-Adenosylmethioninamine + Cadaverine <=> 5'-Methylthioadenosine + Aminopropylcadaverine (R08359, EC 2.5.1.16). Catalysed by spermidine synthase: speE.

This pathway is Glutathione metabolism - Escherichia coli O18:K1:H7 IHE3034 (ExPEC).
KEGG pathway eih00480
Class: Metabolism > Metabolism of other amino acids

## Modules complete in this genome
  Glutathione biosynthesis, glutamate => glutathione (M00118)
